1946066.0 (lanl/friendlyNets): Ascorbate and aldarate metabolism
Organism: Atopobium sp. UBA2090
3 reactions and 3 genes.
The model file names no subsystems; reactions are grouped by the subsystem or pathway that their identifiers have in BiGG, VMH, KEGG or MetaCyc, so a group may be only a fragment of its pathway.

reaction | equation | compartment | EC | gene rule | PMID
galactarate hydro-lyase (5-dehydro-4-deoxy-D-glucarate-forming) | D-Mucic acid -> 5-Dehydro-4-deoxy-D-glucarate + H2O | cytosol | 4.2.1.42 | QUC03171.1 | -
D-glucarate hydro-lyase | D-Glucarate -> 2-Dehydro-3-deoxy-D-glucarate + H2O | cytosol | 4.2.1.40 | QUC03168.1 or QUC03167.1 | -
D-Glucarate hydro-lyase | D-Glucarate -> H2O + 5-Dehydro-4-deoxy-D-glucarate | cytosol | 4.2.1.40 | QUC03168.1 or QUC03167.1 | -

Genes: QUC03171.1, QUC03168.1, QUC03167.1